Metabolic pathways - Chroococcidiopsis thermalis (part 4 of 8)
KEGG pathway cthe01100
Organism: Chroococcidiopsis thermalis (Prokaryotes > Bacteria > Cyanobacteriota > Chroococcidiopsis)
Projected from a reference pathway through KEGG orthologs, so not all of it need apply to this organism.

## Histidine biosynthesis, PRPP => histidine (module M00026, partly present)
5) N-(5'-Phospho-D-1'-ribulosylformimino)-5-amino-1-(5''-phospho-D-ribosyl)-4-imidazolecarboxamide <=> D-erythro-1-(Imidazol-4-yl)glycerol 3-phosphate. N-(5'-Phospho-D-1'-ribulosylformimino)-5-amino-1-(5''-phospho-D-ribosyl)-4-imidazolecarboxamide + L-Glutamine <=> D-erythro-1-(Imidazol-4-yl)glycerol 3-phosphate + 1-(5'-Phosphoribosyl)-5-amino-4-imidazolecarboxamide + L-Glutamate (R04558, EC 4.3.2.10). Catalysed by imidazole glycerol-phosphate synthase subunit HisF: Chro_0422; imidazole glycerol-phosphate synthase subunit HisH: Chro_2631.
6) D-erythro-1-(Imidazol-4-yl)glycerol 3-phosphate <=> 3-(Imidazol-4-yl)-2-oxopropyl phosphate. D-erythro-1-(Imidazol-4-yl)glycerol 3-phosphate <=> 3-(Imidazol-4-yl)-2-oxopropyl phosphate + H2O (R03457, EC 4.2.1.19). Catalysed by imidazoleglycerol-phosphate dehydratase: Chro_2745.
7) 3-(Imidazol-4-yl)-2-oxopropyl phosphate <=> L-Histidinol phosphate. L-Histidinol phosphate + 2-Oxoglutarate <=> 3-(Imidazol-4-yl)-2-oxopropyl phosphate + L-Glutamate (R03243, EC 2.6.1.9). Catalysed by histidinol-phosphate aminotransferase: Chro_2020, Chro_4062.
8) L-Histidinol phosphate <=> L-Histidinol. Reaction R03013. No gene is listed for this step.
9) L-Histidinol <=> L-Histidinal. L-Histidinol + NAD+ <=> L-Histidinal + NADH + H+ (R03012, EC 1.1.1.23). Catalysed by histidinol dehydrogenase: Chro_0445.
10) L-Histidinal <=> L-Histidine. L-Histidinal + H2O + NAD+ <=> L-Histidine + NADH + H+ (R01163, EC 1.1.1.23). Catalysed by histidinol dehydrogenase: Chro_0445.

## Methionine salvage pathway (module M00034, partly present)
1) L-Methionine <=> S-Adenosyl-L-methionine. Orthophosphate + Diphosphate + S-Adenosyl-L-methionine <=> ATP + L-Methionine + H2O (R00177, EC 2.5.1.6). Catalysed by S-adenosylmethionine synthetase: Chro_2471, Chro_5498.
2) S-Adenosyl-L-methionine <=> S-Adenosylmethioninamine. Reaction R00178 (Chro_4350), as in step 3 of module M00133.
3) S-Adenosylmethioninamine <=> 5'-Methylthioadenosine. Reaction R01920 (Chro_0817, Chro_4349), as in step 4 of module M00133.
4) 5'-Methylthioadenosine <=> 5-Methylthio-D-ribose. 5'-Methylthioadenosine + H2O <=> Adenine + 5-Methylthio-D-ribose (R01401, EC 3.2.2.9). Catalysed by adenosylhomocysteine nucleosidase: Chro_3564.
5) 5-Methylthio-D-ribose <=> S-Methyl-5-thio-D-ribose 1-phosphate. Reaction R04143. No gene is listed for this step.
  Alternative to steps 4-5: 5'-Methylthioadenosine <=> S-Methyl-5-thio-D-ribose 1-phosphate. 5'-Methylthioadenosine + Orthophosphate <=> Adenine + S-Methyl-5-thio-D-ribose 1-phosphate (R01402, EC 2.4.2.28). Catalysed by 5'-methylthioadenosine phosphorylase: Chro_4514; purine-nucleoside/S-methyl-5'-thioadenosine phosphorylase / adenosine deaminase: Chro_0982.
6) S-Methyl-5-thio-D-ribose 1-phosphate <=> S-Methyl-5-thio-D-ribulose 1-phosphate (R04420, EC 5.3.1.23). Catalysed by methylthioribose-1-phosphate isomerase: Chro_4164.
7) S-Methyl-5-thio-D-ribulose 1-phosphate <=> 2,3-Diketo-5-methylthiopentyl-1-phosphate. S-Methyl-5-thio-D-ribulose 1-phosphate <=> 2,3-Diketo-5-methylthiopentyl-1-phosphate + H2O (R07392, EC 4.2.1.109). Catalysed by methylthioribulose-1-phosphate dehydratase: Chro_2928.
8) 2,3-Diketo-5-methylthiopentyl-1-phosphate <=> 2-Hydroxy-3-keto-5-methylthiopentenyl-1-phosphate. Reaction R07393. No gene is listed for this step.
9) 2-Hydroxy-3-keto-5-methylthiopentenyl-1-phosphate <=> 1,2-Dihydroxy-5-(methylthio)pent-1-en-3-one. Reaction R07394. No gene is listed for this step.
  Alternative to steps 8-9: 2,3-Diketo-5-methylthiopentyl-1-phosphate <=> 1,2-Dihydroxy-5-(methylthio)pent-1-en-3-one. 2,3-Diketo-5-methylthiopentyl-1-phosphate + H2O <=> 1,2-Dihydroxy-5-(methylthio)pent-1-en-3-one + Orthophosphate (R07395, EC 3.1.3.77). Catalysed by enolase-phosphatase E1: Chro_0354.
10) 1,2-Dihydroxy-5-(methylthio)pent-1-en-3-one <=> 4-Methylthio-2-oxobutanoic acid. 1,2-Dihydroxy-5-(methylthio)pent-1-en-3-one + Oxygen <=> 4-Methylthio-2-oxobutanoic acid + Formate (R07364, EC 1.13.11.54). Catalysed by 1,2-dihydroxy-3-keto-5-methylthiopentene dioxygenase: Chro_2929.
11) 4-Methylthio-2-oxobutanoic acid => L-Methionine. Reaction R07396 or R12507. No gene is listed for this step.

## Phylloquinone biosynthesis, chorismate (+ phytyl-PP) => phylloquinol (module M00932, partly present)
1) Chorismate <=> Isochorismate (R01717, EC 5.4.4.2). Catalysed by menaquinone-specific isochorismate synthase: Chro_4084.
2) Isochorismate <=> 2-Succinyl-5-enolpyruvyl-6-hydroxy-3-cyclohexene-1-carboxylate. Isochorismate + 2-Oxoglutarate <=> 2-Succinyl-5-enolpyruvyl-6-hydroxy-3-cyclohexene-1-carboxylate + CO2 (R08165, EC 2.2.1.9). Catalysed by 2-succinyl-5-enolpyruvyl-6-hydroxy-3-cyclohexene-1-carboxylate synthase: Chro_3067.
3) 2-Succinyl-5-enolpyruvyl-6-hydroxy-3-cyclohexene-1-carboxylate <=> (1R,6R)-6-Hydroxy-2-succinylcyclohexa-2,4-diene-1-carboxylate. Reaction R08166. No gene is listed for this step.
4) (1R,6R)-6-Hydroxy-2-succinylcyclohexa-2,4-diene-1-carboxylate <=> 2-Succinylbenzoate. 2-Succinylbenzoate + H2O <=> (1R,6R)-6-Hydroxy-2-succinylcyclohexa-2,4-diene-1-carboxylate (R04031, EC 4.2.1.113). Catalysed by o-succinylbenzoate synthase: Chro_4087.
5) 2-Succinylbenzoate <=> 2-Succinylbenzoyl-CoA. ATP + 2-Succinylbenzoate + CoA <=> AMP + Diphosphate + 2-Succinylbenzoyl-CoA (R04030, EC 6.2.1.26). Catalysed by o-succinylbenzoate---CoA ligase: Chro_4088.
6) 2-Succinylbenzoyl-CoA <=> 1,4-Dihydroxy-2-naphthoyl-CoA. 2-Succinylbenzoyl-CoA <=> 1,4-Dihydroxy-2-naphthoyl-CoA + H2O (R07263, EC 4.1.3.36). Catalysed by naphthoate synthase: Chro_5298.
7) 1,4-Dihydroxy-2-naphthoyl-CoA <=> 1,4-Dihydroxy-2-naphthoate. 1,4-Dihydroxy-2-naphthoyl-CoA + H2O <=> 1,4-Dihydroxy-2-naphthoate + CoA (R07262, EC 3.1.2.28). Catalysed by 1,4-dihydroxy-2-naphthoyl-CoA hydrolase: Chro_4089.
8) 1,4-Dihydroxy-2-naphthoate <=> 2-Carboxy-1,4-naphthoquinone. Reaction R12254. No gene is listed for this step.
9) 2-Carboxy-1,4-naphthoquinone + Phytyl diphosphate <=> 2-Phytyl-1,4-naphthoquinone. Phytyl diphosphate + 2-Carboxy-1,4-naphthoquinone <=> 2-Phytyl-1,4-naphthoquinone + Diphosphate + CO2 (R12255, EC 2.5.1.130). Catalysed by 2-carboxy-1,4-naphthoquinone phytyltransferase: Chro_4086.
10) 2-Phytyl-1,4-naphthoquinone <=> Demethylphylloquinol. 2-Phytyl-1,4-naphthoquinone + NADPH + H+ <=> Demethylphylloquinol + NADP+ (R11061, EC 1.6.5.12). Catalysed by demethylphylloquinone reductase: Chro_5076.
11) Demethylphylloquinol <=> Phylloquinol. Demethylphylloquinol + S-Adenosyl-L-methionine <=> Phylloquinol + S-Adenosyl-L-homocysteine (R04994, EC 2.1.1.329). Catalysed by demethylphylloquinol methyltransferase: Chro_1764.

## Cobalamin biosynthesis, aerobic, uroporphyrinogen III => precorrin 2 => cobyrinate a,c-diamide (module M00925, partly present)
1) Uroporphyrinogen III <=> Precorrin 2. Reaction R03194 (Chro_5225, Chro_2902), as in step 1 of module M00924.
2) Precorrin 2 <=> Precorrin 3A. S-Adenosyl-L-methionine + Precorrin 2 <=> S-Adenosyl-L-homocysteine + Precorrin 3A + H+ (R03948, EC 2.1.1.130). Catalysed by precorrin-2/cobalt-factor-2 C20-methyltransferase: Chro_3049.
3) Precorrin 3A <=> Precorrin 3B. Reaction R05217. No gene is listed for this step.
4) Precorrin 3B <=> Precorrin 4. S-Adenosyl-L-methionine + Precorrin 3B <=> S-Adenosyl-L-homocysteine + Precorrin 4 (R05180, EC 2.1.1.131). Catalysed by cobalt-precorrin 5A hydrolase / cobalt-factor III methyltransferase / precorrin-3B C17-methyltransferase: Chro_0454.
5) Precorrin 4 <=> Precorrin 5. S-Adenosyl-L-methionine + Precorrin 4 <=> S-Adenosyl-L-homocysteine + Precorrin 5 (R05181, EC 2.1.1.133). Catalysed by precorrin-4/cobalt-precorrin-4 C11-methyltransferase: Chro_4901.
6) Precorrin 5 <=> Precorrin 6X. Reaction R05219. No gene is listed for this step.
7) Precorrin 6X <=> Precorrin 6Y. Precorrin 6Y + NADP+ <=> Precorrin 6X + NADPH + H+ (R05150, EC 1.3.1.54). Catalysed by precorrin-6A/cobalt-precorrin-6A reductase: Chro_3373.
8) Precorrin 6Y <=> Precorrin 8X. 2 S-Adenosyl-L-methionine + Precorrin 6Y <=> 2 S-Adenosyl-L-homocysteine + Precorrin 8X + CO2 (R05149, EC 2.1.1.132). Catalysed by precorrin-6B C5,15-methyltransferase / cobalt-precorrin-6B C5,C15-methyltransferase: Chro_4978.
9) Precorrin 8X <=> Hydrogenobyrinate (R05177, EC 5.4.99.61). Catalysed by precorrin-8X/cobalt-precorrin-8 methylmutase: Chro_1234, Chro_4979, Chro_5334, Chro_5651.
10) Hydrogenobyrinate <=> Hydrogenobyrinate a,c diamide. Hydrogenobyrinate + 2 L-Glutamine + 2 ATP + 2 H2O <=> Hydrogenobyrinate a,c diamide + 2 Orthophosphate + 2 L-Glutamate + 2 ADP (R05224, EC 6.3.5.9). Catalysed by cobyrinic acid a,c-diamide synthase: Chro_0753.
11) Hydrogenobyrinate a,c diamide <=> Cob(II)yrinate a,c diamide. Hydrogenobyrinate a,c diamide + Cobalt ion + ATP + H2O <=> Cob(II)yrinate a,c diamide + Orthophosphate + ADP + H+ (R05227, EC 6.6.1.2). Catalysed by cobaltochelatase CobN: Chro_0274.

## Riboflavin biosynthesis, plants and bacteria, GTP => riboflavin/FMN/FAD (module M00125, partly present)
1) GTP <=> 2,5-Diamino-6-(5-phospho-D-ribosylamino)pyrimidin-4(3H)-one. GTP + 4 H2O <=> Formate + 2,5-Diamino-6-(5-phospho-D-ribosylamino)pyrimidin-4(3H)-one + 2 Orthophosphate (R00425, EC 3.5.4.25). Catalysed by 3,4-dihydroxy 2-butanone 4-phosphate synthase / GTP cyclohydrolase II: Chro_4461.
2) 2,5-Diamino-6-(5-phospho-D-ribosylamino)pyrimidin-4(3H)-one <=> 5-Amino-6-(5'-phosphoribosylamino)uracil. 2,5-Diamino-6-(5-phospho-D-ribosylamino)pyrimidin-4(3H)-one + H2O <=> 5-Amino-6-(5'-phosphoribosylamino)uracil + Ammonia (R03459, EC 3.5.4.26). Catalysed by diaminohydroxyphosphoribosylaminopyrimidine deaminase / 5-amino-6-(5-phosphoribosylamino)uracil reductase: Chro_4061.
3) 5-Amino-6-(5'-phosphoribosylamino)uracil <=> 5-Amino-6-(5'-phospho-D-ribitylamino)uracil. 5-Amino-6-(5'-phospho-D-ribitylamino)uracil + NADP+ <=> 5-Amino-6-(5'-phosphoribosylamino)uracil + NADPH + H+ (R03458, EC 1.1.1.193). Catalysed by diaminohydroxyphosphoribosylaminopyrimidine deaminase / 5-amino-6-(5-phosphoribosylamino)uracil reductase: Chro_4061.
4) 5-Amino-6-(5'-phospho-D-ribitylamino)uracil <=> 5-Amino-6-(1-D-ribitylamino)uracil. Reaction R07280. No gene is listed for this step.
5) New starting compound: D-Ribulose 5-phosphate <=> L-3,4-Dihydroxybutan-2-one 4-phosphate. D-Ribulose 5-phosphate <=> L-3,4-Dihydroxybutan-2-one 4-phosphate + Formate (R07281, EC 4.1.99.12). Catalysed by 3,4-dihydroxy 2-butanone 4-phosphate synthase / GTP cyclohydrolase II: Chro_4461.
6) 5-Amino-6-(1-D-ribitylamino)uracil + L-3,4-Dihydroxybutan-2-one 4-phosphate <=> 6,7-Dimethyl-8-(D-ribityl)lumazine. 5-Amino-6-(1-D-ribitylamino)uracil + L-3,4-Dihydroxybutan-2-one 4-phosphate <=> 6,7-Dimethyl-8-(D-ribityl)lumazine + 2 H2O + Orthophosphate (R04457, EC 2.5.1.78). Catalysed by 6,7-dimethyl-8-ribityllumazine synthase: Chro_4135.
7) 6,7-Dimethyl-8-(D-ribityl)lumazine <=> Riboflavin. 2 6,7-Dimethyl-8-(D-ribityl)lumazine <=> Riboflavin + 5-Amino-6-(1-D-ribitylamino)uracil (R00066, EC 2.5.1.9). Catalysed by riboflavin synthase: Chro_0979.
8) Riboflavin <=> FMN. ATP + Riboflavin <=> ADP + FMN (R00549, EC 2.7.1.26). Catalysed by riboflavin kinase / FMN adenylyltransferase: Chro_2066.
9) FMN <=> FAD. ATP + FMN <=> Diphosphate + FAD (R00161, EC 2.7.7.2). Catalysed by riboflavin kinase / FMN adenylyltransferase: Chro_2066.

## Cobalamin biosynthesis, cobyrinate a,c-diamide => cobalamin (module M00122, partly present)
1) Cob(II)yrinate a,c diamide <=> Adenosyl cobyrinate a,c diamide. 2 ATP + 2 Cob(II)yrinate a,c diamide + [Reduced NADPH---hemoprotein reductase] <=> 2 Triphosphate + 2 Adenosyl cobyrinate a,c diamide + [Oxidized NADPH---hemoprotein reductase] (R12184, EC 2.5.1.17). Catalysed by cob(I)alamin adenosyltransferase: Chro_0249; cob(I)alamin adenosyltransferase: Chro_2387, Chro_2546.
2) Adenosyl cobyrinate a,c diamide <=> Adenosyl cobyrinate hexaamide. Adenosyl cobyrinate a,c diamide + 4 L-Glutamine + 4 ATP + 4 H2O <=> Adenosyl cobyrinate hexaamide + 4 L-Glutamate + 4 Orthophosphate + 4 ADP (R05225, EC 6.3.5.10). Catalysed by adenosylcobyric acid synthase: Chro_5552.
3) Adenosyl cobyrinate hexaamide <=> Adenosyl cobinamide. ATP + Adenosyl cobyrinate hexaamide + (R)-1-Aminopropan-2-ol <=> ADP + Orthophosphate + Adenosyl cobinamide (R07302, EC 6.3.1.10). Catalysed by adenosylcobinamide-phosphate synthase: Chro_4985.
4) Adenosyl cobinamide <=> Adenosyl cobinamide phosphate. Adenosyl cobinamide + ATP <=> Adenosyl cobinamide phosphate + ADP (R05221, EC 2.7.1.156). Catalysed by adenosylcobinamide kinase / adenosylcobinamide-phosphate guanylyltransferase: Chro_5088. Alternatively: Adenosyl cobinamide + GTP <=> Adenosyl cobinamide phosphate + GDP (R06558, EC 2.7.1.156). Catalysed by adenosylcobinamide kinase / adenosylcobinamide-phosphate guanylyltransferase: Chro_5088.
  Alternative to steps 3-4: Adenosyl cobyrinate hexaamide <=> Adenosyl cobinamide phosphate. Adenosyl cobyrinate hexaamide + D-1-Aminopropan-2-ol O-phosphate + ATP <=> Adenosyl cobinamide phosphate + ADP + Orthophosphate (R06529, EC 6.3.1.10). Catalysed by adenosylcobinamide-phosphate synthase: Chro_4985.
5) Adenosyl cobinamide phosphate <=> Adenosine-GDP-cobinamide. Adenosyl cobinamide phosphate + GTP <=> Adenosine-GDP-cobinamide + Diphosphate (R05222, EC 2.7.7.62). Catalysed by adenosylcobinamide kinase / adenosylcobinamide-phosphate guanylyltransferase: Chro_5088.
6) New starting compound: Dimethylbenzimidazole <=> N1-(5-Phospho-alpha-D-ribosyl)-5,6-dimethylbenzimidazole. Reaction R04148. No gene is listed for this step.
7) N1-(5-Phospho-alpha-D-ribosyl)-5,6-dimethylbenzimidazole <=> alpha-Ribazole. Reaction R04594. No gene is listed for this step.
8) Adenosine-GDP-cobinamide + alpha-Ribazole <=> Cobamide coenzyme. Cobamide coenzyme + GMP <=> Adenosine-GDP-cobinamide + alpha-Ribazole (R05223, EC 2.7.8.26). Catalysed by adenosylcobinamide-GDP ribazoletransferase: Chro_4168.

## Pimeloyl-ACP biosynthesis, BioC-BioH pathway, malonyl-ACP => pimeloyl-ACP (module M00572, partly present)
1) Malonyl-[acyl-carrier protein] <=> Malonyl-[acp] methyl ester. Reaction R09543. No gene is listed for this step.
2) Malonyl-[acp] methyl ester <=> 3-Ketoglutaryl-[acp] methyl ester. Malonyl-[acp] methyl ester + Malonyl-[acyl-carrier protein] <=> 3-Ketoglutaryl-[acp] methyl ester + CO2 + Acyl-carrier protein (R10115, EC 2.3.1.179). Catalysed by 3-oxoacyl-[acyl-carrier-protein] synthase II: Chro_1216, Chro_1740.
3) 3-Ketoglutaryl-[acp] methyl ester <=> 3-Hydroxyglutaryl-[acp] methyl ester. 3-Ketoglutaryl-[acp] methyl ester + NADPH + H+ <=> 3-Hydroxyglutaryl-[acp] methyl ester + NADP+ (R10116, EC 1.1.1.100). Catalysed by 3-oxoacyl-[acyl-carrier protein] reductase: Chro_0471, Chro_5613.
4) 3-Hydroxyglutaryl-[acp] methyl ester <=> Enoylglutaryl-[acp] methyl ester. 3-Hydroxyglutaryl-[acp] methyl ester <=> Enoylglutaryl-[acp] methyl ester + H2O (R10117, EC 4.2.1.59). Catalysed by 3-hydroxyacyl-[acyl-carrier-protein] dehydratase: Chro_2265.
5) Enoylglutaryl-[acp] methyl ester <=> Glutaryl-[acp] methyl ester. Enoylglutaryl-[acp] methyl ester + NADPH + H+ <=> Glutaryl-[acp] methyl ester + NADP+ (R10118, EC 1.3.1.10). Catalysed by enoyl-[acyl-carrier protein] reductase I: Chro_0552.
6) Glutaryl-[acp] methyl ester <=> 3-Ketopimeloyl-[acp] methyl ester. Glutaryl-[acp] methyl ester + Malonyl-[acyl-carrier protein] <=> 3-Ketopimeloyl-[acp] methyl ester + CO2 + Acyl-carrier protein (R10119, EC 2.3.1.179). Catalysed by 3-oxoacyl-[acyl-carrier-protein] synthase II: Chro_1216, Chro_1740.
7) 3-Ketopimeloyl-[acp] methyl ester <=> 3-Hydroxypimeloyl-[acp] methyl ester. 3-Ketopimeloyl-[acp] methyl ester + NADPH + H+ <=> 3-Hydroxypimeloyl-[acp] methyl ester + NADP+ (R10120, EC 1.1.1.100). Catalysed by 3-oxoacyl-[acyl-carrier protein] reductase: Chro_0471, Chro_5613.
8) 3-Hydroxypimeloyl-[acp] methyl ester <=> Enoylpimeloyl-[acp] methyl ester. 3-Hydroxypimeloyl-[acp] methyl ester <=> Enoylpimeloyl-[acp] methyl ester + H2O (R10121, EC 4.2.1.59). Catalysed by 3-hydroxyacyl-[acyl-carrier-protein] dehydratase: Chro_2265.
9) Enoylpimeloyl-[acp] methyl ester <=> Pimeloyl-[acyl-carrier protein] methyl ester. Enoylpimeloyl-[acp] methyl ester + NADPH + H+ <=> Pimeloyl-[acyl-carrier protein] methyl ester + NADP+ (R10122, EC 1.3.1.10). Catalysed by enoyl-[acyl-carrier protein] reductase I: Chro_0552.
10) Pimeloyl-[acyl-carrier protein] methyl ester <=> Pimeloyl-[acyl-carrier protein]. Reaction R09725. No gene is listed for this step.

## De novo pyrimidine biosynthesis, glutamine (+ PRPP) => UMP (module M00051, partly present)
1) L-Glutamine <=> Carbamoyl phosphate. Reaction R00575 (Chro_2697, Chro_5289), as in step 2 of module M00978.
2) Carbamoyl phosphate <=> N-Carbamoyl-L-aspartate. Carbamoyl phosphate + L-Aspartate <=> Orthophosphate + N-Carbamoyl-L-aspartate (R01397, EC 2.1.3.2). Catalysed by aspartate carbamoyltransferase catalytic subunit: Chro_3464.
3) N-Carbamoyl-L-aspartate <=> (S)-Dihydroorotate. (S)-Dihydroorotate + H2O <=> N-Carbamoyl-L-aspartate (R01993, EC 3.5.2.3). Catalysed by dihydroorotase: Chro_5354, Chro_5356.
4) (S)-Dihydroorotate <=> Orotate. (S)-Dihydroorotate + Fumarate <=> Orotate + Succinate (R01867, EC 1.3.98.1). Catalysed by dihydroorotate dehydrogenase (fumarate): Chro_4406. Alternatively: (S)-Dihydroorotate + Quinone <=> Orotate + Hydroquinone (R01868, EC 1.3.5.2). Catalysed by dihydroorotate dehydrogenase: Chro_4865.
5) Orotate + 5-Phospho-alpha-D-ribose 1-diphosphate <=> Orotidine 5'-phosphate. Orotidine 5'-phosphate + Diphosphate <=> Orotate + 5-Phospho-alpha-D-ribose 1-diphosphate (R01870, EC 2.4.2.10). Catalysed by orotate phosphoribosyltransferase: Chro_0893; uridine monophosphate synthetase: Chro_2221.
6) Orotidine 5'-phosphate <=> UMP. Orotidine 5'-phosphate <=> UMP + CO2 (R00965, EC 4.1.1.23). Catalysed by orotidine-5'-phosphate decarboxylase: Chro_2993; uridine monophosphate synthetase: Chro_2221.

## Methionine biosynthesis, aspartate => homoserine => methionine (module M00017, partly present)
1) L-Aspartate <=> 4-Phospho-L-aspartate. Reaction R00480 (Chro_5380), as in step 1 of module M00527.
2) 4-Phospho-L-aspartate <=> L-Aspartate 4-semialdehyde. Reaction R02291 (Chro_1801), as in step 2 of module M00527.
3) L-Aspartate 4-semialdehyde <=> L-Homoserine. Reaction R01773 (Chro_0974), as in step 3 of module M00018. Alternatively: Reaction R01775 (Chro_0974), as in step 3 of module M00018.
4) L-Homoserine <=> O-Succinyl-L-homoserine. Succinyl-CoA + L-Homoserine <=> CoA + O-Succinyl-L-homoserine (R01777, EC 2.3.1.46). Catalysed by homoserine O-acetyltransferase/O-succinyltransferase: Chro_1119.
5) O-Succinyl-L-homoserine <=> L-Cystathionine. Reaction R03260. No gene is listed for this step.
6) From the product of step 3: L-Homoserine <=> O-Phospho-L-homoserine. Reaction R01771 (Chro_2233), as in step 4 of module M00018.
7) O-Phospho-L-homoserine <=> L-Cystathionine. Reaction R13363. No gene is listed for this step.
8) L-Cystathionine <=> L-Homocysteine. Reaction R01286. No gene is listed for this step.
9) L-Homocysteine <=> L-Methionine. 5-Methyltetrahydrofolate + L-Homocysteine <=> Tetrahydrofolate + L-Methionine (R00946, EC 2.1.1.13). Catalysed by 5-methyltetrahydrofolate--homocysteine methyltransferase: Chro_2226.

## Shikimate pathway, phosphoenolpyruvate + erythrose-4P => chorismate (module M00022, partly present)
1) Phosphoenolpyruvate + D-Erythrose 4-phosphate <=> 2-Dehydro-3-deoxy-D-arabino-heptonate 7-phosphate. Phosphoenolpyruvate + D-Erythrose 4-phosphate + H2O <=> 2-Dehydro-3-deoxy-D-arabino-heptonate 7-phosphate + Orthophosphate (R01826, EC 2.5.1.54). Catalysed by 3-deoxy-7-phosphoheptulonate synthase: Chro_4693; 3-deoxy-7-phosphoheptulonate synthase: Chro_2070, Chro_3144.
2) 2-Dehydro-3-deoxy-D-arabino-heptonate 7-phosphate <=> 3-Dehydroquinate. 2-Dehydro-3-deoxy-D-arabino-heptonate 7-phosphate <=> 3-Dehydroquinate + Orthophosphate (R03083, EC 4.2.3.4). Catalysed by 3-dehydroquinate synthase: Chro_3127, Chro_3973.
3) 3-Dehydroquinate <=> 3-Dehydroshikimate. 3-Dehydroquinate <=> 3-Dehydroshikimate + H2O (R03084, EC 4.2.1.10). Catalysed by 3-dehydroquinate dehydratase II: Chro_3074.
4) 3-Dehydroshikimate <=> Shikimate. Reaction R02413. No gene is listed for this step.
5) Shikimate <=> Shikimate 3-phosphate. ATP + Shikimate <=> ADP + Shikimate 3-phosphate (R02412, EC 2.7.1.71). Catalysed by shikimate kinase: Chro_4905.
6) Shikimate 3-phosphate <=> 5-O-(1-Carboxyvinyl)-3-phosphoshikimate. Phosphoenolpyruvate + Shikimate 3-phosphate <=> Orthophosphate + 5-O-(1-Carboxyvinyl)-3-phosphoshikimate (R03460, EC 2.5.1.19). Catalysed by 3-phosphoshikimate 1-carboxyvinyltransferase: Chro_1926.
7) 5-O-(1-Carboxyvinyl)-3-phosphoshikimate <=> Chorismate. 5-O-(1-Carboxyvinyl)-3-phosphoshikimate <=> Chorismate + Orthophosphate (R01714, EC 4.2.3.5). Catalysed by chorismate synthase: Chro_2582.

## Ubiquinone biosynthesis, prokaryotes, chorismate (+ polyprenyl-PP) => ubiquinol (module M00117, partly present)
1) Chorismate <=> 4-Hydroxybenzoate. 4-Hydroxybenzoate + Pyruvate <=> Chorismate (R01302, EC 4.1.3.40). Catalysed by chorismate lyase: Chro_0578.
2) 4-Hydroxybenzoate + all-trans-Polyprenyl diphosphate <=> 4-Hydroxy-3-polyprenylbenzoate. all-trans-Polyprenyl diphosphate + 4-Hydroxybenzoate <=> 4-Hydroxy-3-polyprenylbenzoate + Diphosphate (R05000, EC 2.5.1.39). Catalysed by 4-hydroxybenzoate polyprenyltransferase: Chro_1665.
3) 4-Hydroxy-3-polyprenylbenzoate <=> 2-Polyprenylphenol. 2-Polyprenylphenol + CO2 <=> 4-Hydroxy-3-polyprenylbenzoate (R04985, EC 4.1.1.98). Catalysed by 4-hydroxy-3-polyprenylbenzoate decarboxylase: Chro_0293; flavin prenyltransferase: Chro_4885.
4) 2-Polyprenylphenol <=> 2-Polyprenyl-6-hydroxyphenol. Reaction R08768. No gene is listed for this step.
5) 2-Polyprenyl-6-hydroxyphenol <=> 2-Polyprenyl-6-methoxyphenol. 2-Polyprenyl-6-hydroxyphenol + S-Adenosyl-L-methionine <=> 2-Polyprenyl-6-methoxyphenol + S-Adenosyl-L-homocysteine (R08769, EC 2.1.1.222). Catalysed by 2-polyprenyl-6-hydroxyphenyl methylase / 3-demethylubiquinone-9 3-methyltransferase: Chro_1700.
6) 2-Polyprenyl-6-methoxyphenol <=> 2-Methoxy-6-all-trans-polyprenyl-1,4-benzoquinol. 2-Polyprenyl-6-methoxyphenol + Oxygen <=> 2-Methoxy-6-all-trans-polyprenyl-1,4-benzoquinol + H2O (R12658, EC 1.14.13.-). Catalysed by 2-octaprenyl-6-methoxyphenol hydroxylase: Chro_0996.
7) 2-Methoxy-6-all-trans-polyprenyl-1,4-benzoquinol <=> 5-Methoxy-2-methyl-3-(all-trans-polyprenyl)benzene-1,4-diol. Reaction R09737. No gene is listed for this step.
8) 5-Methoxy-2-methyl-3-(all-trans-polyprenyl)benzene-1,4-diol <=> 3-Demethylubiquinol. Reaction R12067. No gene is listed for this step.
9) 3-Demethylubiquinol <=> Ubiquinol. S-Adenosyl-L-methionine + 3-Demethylubiquinol <=> S-Adenosyl-L-homocysteine + Ubiquinol (R12657, EC 2.1.1.64). Catalysed by 2-polyprenyl-6-hydroxyphenyl methylase / 3-demethylubiquinone-9 3-methyltransferase: Chro_1700.

## Thiamine biosynthesis, prokaryotes, AIR (+ DXP/tyrosine) => TMP/TPP (module M00127, partly present)
1) Sulfur-carrier protein <=> Adenylyl-[sulfur-carrier protein]. Reaction R07459. No gene is listed for this step.
2) Adenylyl-[sulfur-carrier protein] <=> Thiocarboxy-[sulfur-carrier protein]. Reaction R07461. No gene is listed for this step.
3) New starting compound: L-Tyrosine <=> Iminoglycine. Reaction R10246. No gene is listed for this step.
4) 1-Deoxy-D-xylulose 5-phosphate + Iminoglycine + Thiocarboxy-[sulfur-carrier protein] <=> 2-[(2R,5Z)-2-Carboxy-4-methylthiazol-5(2H)-ylidene]ethyl phosphate. 1-Deoxy-D-xylulose 5-phosphate + Iminoglycine + Thiocarboxy-[sulfur-carrier protein] <=> 2-[(2R,5Z)-2-Carboxy-4-methylthiazol-5(2H)-ylidene]ethyl phosphate + Sulfur-carrier protein + 2 H2O (R10247, EC 2.8.1.10). Catalysed by thiazole synthase: Chro_4181.
5) 2-[(2R,5Z)-2-Carboxy-4-methylthiazol-5(2H)-ylidene]ethyl phosphate <=> 2-(2-Carboxy-4-methylthiazol-5-yl)ethyl phosphate. Reaction R09977. No gene is listed for this step.
6) New starting compound: Aminoimidazole ribotide <=> 4-Amino-2-methyl-5-(phosphooxymethyl)pyrimidine. Aminoimidazole ribotide + S-Adenosyl-L-methionine <=> 4-Amino-2-methyl-5-(phosphooxymethyl)pyrimidine + 5'-Deoxyadenosine + L-Methionine + Formate + CO (R03472, EC 4.1.99.17). Catalysed by phosphomethylpyrimidine synthase: Chro_2606.
7) 4-Amino-2-methyl-5-(phosphooxymethyl)pyrimidine <=> 4-Amino-5-hydroxymethyl-2-methylpyrimidine diphosphate. ATP + 4-Amino-2-methyl-5-(phosphooxymethyl)pyrimidine <=> ADP + 4-Amino-5-hydroxymethyl-2-methylpyrimidine diphosphate (R04509, EC 2.7.4.7). Catalysed by hydroxymethylpyrimidine/phosphomethylpyrimidine kinase: Chro_2832.
8) 4-Amino-5-hydroxymethyl-2-methylpyrimidine diphosphate + 2-(2-Carboxy-4-methylthiazol-5-yl)ethyl phosphate <=> Thiamin monophosphate. 4-Amino-5-hydroxymethyl-2-methylpyrimidine diphosphate + 2-(2-Carboxy-4-methylthiazol-5-yl)ethyl phosphate <=> Thiamin monophosphate + Diphosphate + CO2 (R10712, EC 2.5.1.3). Catalysed by thiamine-phosphate pyrophosphorylase: Chro_1971.
9) Thiamin monophosphate <=> Thiamin diphosphate. ATP + Thiamin monophosphate <=> ADP + Thiamin diphosphate (R00617, EC 2.7.4.16). Catalysed by thiamine-monophosphate kinase: Chro_4727.

## Purine degradation, xanthine => urea (module M00546, partly present)
1) Xanthine <=> Urate. Reaction R02103 (Chro_1944, Chro_1943), as in step 7 of module M00958.
2) Urate <=> 5-Hydroxyisourate. Urate + NADH + H+ + Oxygen <=> 5-Hydroxyisourate + NAD+ + H2O (R09514, EC 1.14.13.113). Catalysed by FAD-dependent urate hydroxylase: Chro_0933.
3) 5-Hydroxyisourate <=> 5-Hydroxy-2-oxo-4-ureido-2,5-dihydro-1H-imidazole-5-carboxylate. 5-Hydroxyisourate + H2O <=> 5-Hydroxy-2-oxo-4-ureido-2,5-dihydro-1H-imidazole-5-carboxylate (R06601, EC 3.5.2.17). Catalysed by 5-hydroxyisourate hydrolase: Chro_0927.
4) 5-Hydroxy-2-oxo-4-ureido-2,5-dihydro-1H-imidazole-5-carboxylate <=> (S)-Allantoin. 5-Hydroxy-2-oxo-4-ureido-2,5-dihydro-1H-imidazole-5-carboxylate <=> (S)-Allantoin + CO2 (R06604, EC 4.1.1.97). Catalysed by 2-oxo-4-hydroxy-4-carboxy-5-ureidoimidazoline decarboxylase: Chro_0928.
5) (S)-Allantoin <=> Allantoate. (S)-Allantoin + H2O <=> Allantoate (R02425, EC 3.5.2.5). Catalysed by allantoinase: Chro_5293.
6) Allantoate <=> Urea. Reaction R02422. No gene is listed for this step.

## Methylcitrate cycle (module M00982, partly present)
1) Oxaloacetate + Propanoyl-CoA <=> 2-Methylcitrate. 2-Methylcitrate + CoA <=> Propanoyl-CoA + Oxaloacetate + H2O (R00931, EC 2.3.3.5). Catalysed by 2-methylcitrate synthase: Chro_2254.
2) 2-Methylcitrate <=> 2-Methyl-trans-aconitate. Reaction R11263. No gene is listed for this step.
3) 2-Methyl-trans-aconitate <=> (Z)-But-2-ene-1,2,3-tricarboxylate. Reaction R11264. No gene is listed for this step.
4) (Z)-But-2-ene-1,2,3-tricarboxylate <=> (2S,3R)-3-Hydroxybutane-1,2,3-tricarboxylate. (2S,3R)-3-Hydroxybutane-1,2,3-tricarboxylate <=> (Z)-But-2-ene-1,2,3-tricarboxylate + H2O (R04425, EC 4.2.1.99). Catalysed by aconitate hydratase 2 / 2-methylisocitrate dehydratase: Chro_2341.
5) (2S,3R)-3-Hydroxybutane-1,2,3-tricarboxylate <=> Succinate. Reaction R00409. No gene is listed for this step.
6) Succinate <=> Fumarate. Reaction R02164 (Chro_0631, Chro_4975, Chro_1738), as in step 8 of module M00009.
7) Fumarate <=> (S)-Malate. Reaction R01082 (Chro_1612), as in step 9 of module M00009.
8) (S)-Malate <=> Oxaloacetate. Reaction R00361 (Chro_0118), as in step 10 of module M00009.

## Deoxyribonucleotide biosynthesis, ADP/GDP/CDP/UDP => dATP/dGTP/dCTP/dUTP (module M00053, partly present)
1) ADP <=> dADP. Reaction R02017. No gene is listed for this step.
2) dADP <=> dATP. ATP + dADP <=> ADP + dATP (R01137, EC 2.7.4.6). Catalysed by nucleoside-diphosphate kinase: Chro_2978.
3) New starting compound: GDP <=> dGDP. Reaction R02019. No gene is listed for this step.
4) dGDP <=> dGTP. ATP + dGDP <=> ADP + dGTP (R01857, EC 2.7.4.6). Catalysed by nucleoside-diphosphate kinase: Chro_2978.
5) New starting compound: CDP <=> dCDP. Reaction R02024. No gene is listed for this step.
6) dCDP <=> dCTP. ATP + dCDP <=> ADP + dCTP (R02326, EC 2.7.4.6). Catalysed by nucleoside-diphosphate kinase: Chro_2978.
7) New starting compound: UDP <=> dUDP. Reaction R02018. No gene is listed for this step.
8) dUDP <=> dUTP. ATP + dUDP <=> ADP + dUTP (R02331, EC 2.7.4.6). Catalysed by nucleoside-diphosphate kinase: Chro_2978.

## Tyrosine degradation, tyrosine => homogentisate (module M00044, partly present)
1) L-Tyrosine <=> 3-(4-Hydroxyphenyl)pyruvate. L-Tyrosine + 2-Oxoglutarate <=> 3-(4-Hydroxyphenyl)pyruvate + L-Glutamate (R00734, EC 2.6.1.1, 2.6.1.9). Catalysed by aspartate aminotransferase: Chro_2918, Chro_5233; histidinol-phosphate aminotransferase: Chro_2020, Chro_4062.
2) 3-(4-Hydroxyphenyl)pyruvate <=> Homogentisate. 3-(4-Hydroxyphenyl)pyruvate + Oxygen <=> Homogentisate + CO2 (R02521, EC 1.13.11.27). Catalysed by 4-hydroxyphenylpyruvate dioxygenase: Chro_1460, Chro_3313.
3) Homogentisate <=> 4-Maleylacetoacetate. Homogentisate + Oxygen <=> 4-Maleylacetoacetate (R02519, EC 1.13.11.5). Catalysed by homogentisate 1,2-dioxygenase: Chro_3312.
4) 4-Maleylacetoacetate <=> 4-Fumarylacetoacetate. Reaction R03181. No gene is listed for this step.
5) 4-Fumarylacetoacetate <=> Acetoacetate + Fumarate. Acetoacetate + Fumarate <=> 4-Fumarylacetoacetate + H2O (R01364, EC 3.7.1.2). Catalysed by fumarylacetoacetase: Chro_2145.

## Pyrimidine deoxyribonucleotide biosynthesis, UDP => dTTP (module M00938, partly present)
1) UDP <=> dUDP. Reaction R02018. No gene is listed for this step.
2) dUDP <=> dUTP. Reaction R02331 (Chro_2978), as in step 8 of module M00053.
3) dUTP <=> dUMP. Reaction R02100. No gene is listed for this step.
4) dUMP <=> dTMP. dUMP + 5,10-Methylenetetrahydrofolate <=> Dihydrofolate + dTMP (R02101, EC 2.1.1.45). Catalysed by thymidylate synthase: Chro_1646.
5) dTMP <=> dTDP. ATP + dTMP <=> ADP + dTDP (R02094, EC 2.7.4.9). Catalysed by dTMP kinase: Chro_4861.
